One subsystem of S90_minglc_871_04-11-2021 (andreas-wagner-uzh/community-assembly-2022), a genome-scale metabolic model of an organism or community that the file does not name: 775 reactions (part 3 of 3).
The model file names no subsystems; reactions are grouped by the subsystem or pathway that their identifiers have in BiGG, VMH, KEGG or MetaCyc, so a group may be only a fragment of its pathway.

531. T_ECOLI_1589_METSOX2abcpp
   H2O [cytosol] + ATP [cytosol] + metsox-R-L [periplasm] → ADP [cytosol] + Phosphate [cytosol] + H+ [cytosol] + metsox-R-L [cytosol]

532. L-methionine R-oxide transport via ABC system (periplasm)
   H2O [cytosol] + ATP [cytosol] + metsox-R-L [periplasm] → ADP [cytosol] + Phosphate [cytosol] + H+ [cytosol] + L-methionine-R-sulfoxide; C15998 [cytosol]

533. ijo1366_T_ECOLI_2057_UDPGtex
   udpg [extracellular space] ⇌ udpg [periplasm]

534. ijo1366_T_ECOLI_1832_GTHRDtex
   gthrd [extracellular space] ⇌ gthrd [periplasm]

535. ijo1366_T_ECOLI_1571_GTHRDabcpp
   H2O [cytosol] + ATP [cytosol] + gthrd [periplasm] → ADP [cytosol] + Phosphate [cytosol] + GSH [cytosol] + H+ [cytosol]

536. ijo1366_T_ECOLI_1570_GTHRDabc2pp
   H2O [cytosol] + ATP [cytosol] + GSH [cytosol] → ADP [cytosol] + Phosphate [cytosol] + gthrd [periplasm] + H+ [cytosol]

537. ijo1366_T_ECOLI_1941_MALTTRtexi
   malttr [extracellular space] → malttr [periplasm]

538. ijo1366_T_ECOLI_1585_MALTTRabcpp
   H2O [cytosol] + ATP [cytosol] + malttr [periplasm] → ADP [cytosol] + Phosphate [cytosol] + H+ [cytosol] + malttr [cytosol]

539. T_ECOLI_282_DM_AACALD
   aacald [cytosol] → aacald [extracellular space]

540. ijo1366_T_ECOLI_1490_ALLtex
   all-D [extracellular space] ⇌ all-D [periplasm]

541. ijo1366_T_ECOLI_1491_ALLabcpp
   H2O [cytosol] + ATP [cytosol] + all-D [periplasm] → ADP [cytosol] + Phosphate [cytosol] + H+ [cytosol] + all-D [cytosol]

542. T_ECOLI_1783_GALCTNLtex
   galctn-L [extracellular space] ⇌ galctn-L [periplasm]

543. T_ECOLI_1784_GALCTNLt2pp
   H+ [periplasm] + galctn-L [periplasm] → H+ [cytosol] + galctn-L [cytosol]

544. ijo1366_T_ECOLI_1465_ACSERtpp
   O-Acetyl-L-serine [cytosol] → acser [periplasm]

545. ijo1366_T_ECOLI_2045_TREtex
   tre [extracellular space] ⇌ tre [periplasm]

546. ijo1366_T_ECOLI_2003_TREptspp
   Phosphoenolpyruvate [cytosol] + tre [periplasm] → Pyruvate [cytosol] + tre6p [cytosol]

547. ijo1366_T_ECOLI_1816_GLYBtex
   glyb [extracellular space] ⇌ glyb [periplasm]

548. ijo1366_T_ECOLI_1568_GLYBabcpp
   H2O [cytosol] + ATP [cytosol] + glyb [periplasm] → ADP [cytosol] + Phosphate [cytosol] + H+ [cytosol] + glyb [cytosol]

549. ijo1366_T_ECOLI_1817_GLYBt2pp
   H+ [periplasm] + glyb [periplasm] → H+ [cytosol] + glyb [cytosol]

550. ijo1366_ECOLI_1579_LIPACabcpp_nottransport
   H2O [cytosol] + ATP [cytosol] + Cold adapted KDO(2)-lipid (A) [cytosol] → ADP [cytosol] + Phosphate [cytosol] + H+ [cytosol] + lipa_cold [periplasm]

551. ECOLI_1931_CLIPAtex_nottransport
   lipa_cold [periplasm] → lipa_cold [extracellular space]

552. Cold lipid A transport via ABC system (periplasm to extracellular)
   H2O [cytosol] + ATP [cytosol] + lipa_cold [periplasm] → ADP [cytosol] + Phosphate [cytosol] + H+ [cytosol] + lipa_cold [extracellular space]

553. ijo1366_T_ECOLI_1741_FE3HOXtonex
   H+ [periplasm] + fe3hox [extracellular space] → H+ [cytosol] + fe3hox [periplasm]

554. ijo1366_T_ECOLI_1555_FE3HOXabcpp
   H2O [cytosol] + ATP [cytosol] + fe3hox [periplasm] → ADP [cytosol] + Phosphate [cytosol] + H+ [cytosol] + fe3hox [cytosol]

555. ijo1366_T_ECOLI_1869_PIt2rpp
   Phosphate [periplasm] + H+ [periplasm] ⇌ Phosphate [cytosol] + H+ [cytosol]

556. ijo1366_T_ECOLI_2006_PItex
   pi [extracellular space] ⇌ Phosphate [periplasm]

557. ijo1366_T_ECOLI_1939_MALTHXtexi
   malthx [extracellular space] → malthx [periplasm]

558. ijo1366_T_ECOLI_1583_MALTHXabcpp
   H2O [cytosol] + ATP [cytosol] + malthx [periplasm] → ADP [cytosol] + Phosphate [cytosol] + H+ [cytosol] + Maltohexaose [cytosol]

559. ijo1366_T_ECOLI_1688_CYTDtex
   cytd [extracellular space] ⇌ cytd [periplasm]

560. ijo1366_T_ECOLI_1690_CYTDt2rpp
   H+ [periplasm] + cytd [periplasm] ⇌ H+ [cytosol] + cytd [cytosol]

561. ijo1366_T_ECOLI_1689_CYTDt2pp
   H+ [periplasm] + cytd [periplasm] → H+ [cytosol] + cytd [cytosol]

562. ijo1366_T_ECOLI_1495_ANHGMtex
   anhgm [extracellular space] ⇌ anhgm [periplasm]

563. ijo1366_ECOLI_1496_AGMt2pp_nottransport
   H+ [periplasm] + anhgm [periplasm] → H+ [cytosol] + N-Acetyl-D-glucosamine(anhydrous)N-Acetylmuramic acid [cytosol]

564. ijo1366_T_ECOLI_2037_TCYNTtex
   tcynt [extracellular space] ⇌ tcynt [periplasm]

565. ijo1366_T_ECOLI_2047_TSULtex
   tsul [extracellular space] ⇌ tsul [periplasm]

566. ijo1366_T_ECOLI_1637_TSULabcpp
   H2O [cytosol] + ATP [cytosol] + tsul [periplasm] → ADP [cytosol] + Phosphate [cytosol] + H+ [cytosol] + tsul [cytosol]

567. ijo1366_T_ECOLI_1814_GLYALDtex
   glyald [extracellular space] ⇌ glyald [periplasm]

568. ijo1366_T_ECOLI_1815_GLYALDtpp
   glyald [periplasm] ⇌ glyald [cytosol]

569. ijo1366_T_ECOLI_2052_TYRtex
   tyr-L [extracellular space] ⇌ tyr-L [periplasm]

570. ijo1366_T_ECOLI_1886_TYRt2rpp
   H+ [periplasm] + tyr-L [periplasm] ⇌ H+ [cytosol] + L-Tyrosine [cytosol]

571. ijo1366_T_ECOLI_1834_GUAtex
   gua [extracellular space] ⇌ gua [periplasm]

572. ijo1366_T_ECOLI_1836_GUAtpp
   gua [periplasm] ⇌ gua [cytosol]

573. ijo1366_T_ECOLI_1835_GUAt2pp
   H+ [periplasm] + gua [periplasm] → H+ [cytosol] + gua [cytosol]

574. ijo1366_T_ECOLI_1404_2AGPE120tipp
   2agpe120 [periplasm] → 2-Acyl-sn-glycero-3-phosphoethanolamine (n-C12:0) [cytosol]

575. ijo1366_T_ECOLI_1919_INStex
   ins [extracellular space] ⇌ ins [periplasm]

576. ijo1366_T_ECOLI_1847_INSt2rpp
   H+ [periplasm] + ins [periplasm] ⇌ H+ [cytosol] + ins [cytosol]

577. ijo1366_T_ECOLI_1846_INSt2pp
   H+ [periplasm] + ins [periplasm] → H+ [cytosol] + ins [cytosol]

578. ijo1366_T_ECOLI_1482_DALAtex
   ala-D [extracellular space] ⇌ ala-D [periplasm]

579. ijo1366_T_ECOLI_1483_DALAt2pp
   H+ [periplasm] + ala-D [periplasm] → H+ [cytosol] + D-Alanine [cytosol]

580. ijo1366_T_ECOLI_1882_THYMt3pp
   H+ [periplasm] + thym [cytosol] → H+ [cytosol] + thym [periplasm]

581. ijo1366_T_ECOLI_1492_ALLTNtex
   alltn [extracellular space] ⇌ alltn [periplasm]

582. ijo1366_T_ECOLI_1493_ALLTNt2rpp
   H+ [periplasm] + alltn [periplasm] ⇌ H+ [cytosol] + alltn [cytosol]

583. ijo1366_T_ECOLI_1616_PG180abcpp
   H2O [cytosol] + ATP [cytosol] + Phosphatidylglycerol (dioctadecanoyl, n-C18:0) [cytosol] → ADP [cytosol] + Phosphate [cytosol] + H+ [cytosol] + pg180 [periplasm]

584. ijo1366_T_ECOLI_1771_G3PItex
   g3pi [extracellular space] ⇌ g3pi [periplasm]

585. ijo1366_T_ECOLI_1562_G3PIabcpp
   H2O [cytosol] + ATP [cytosol] + g3pi [periplasm] → ADP [cytosol] + Phosphate [cytosol] + H+ [cytosol] + g3pi [cytosol]

586. ijo1366_T_ECOLI_2038_THMtex
   thm [extracellular space] ⇌ thm [periplasm]

587. ijo1366_T_ECOLI_1635_THMabcpp
   H2O [cytosol] + ATP [cytosol] + thm [periplasm] → ADP [cytosol] + Phosphate [cytosol] + H+ [cytosol] + thm [cytosol]

588. ijo1366_T_ECOLI_1462_ACNAMtex
   acnam [extracellular space] ⇌ acnam [periplasm]

589. ijo1366_T_ECOLI_1463_ACNAMt2pp
   H+ [periplasm] + acnam [periplasm] → H+ [cytosol] + acnam [cytosol]

590. ijo1366_T_ECOLI_1980_NMNtex
   nmn [extracellular space] ⇌ nmn [periplasm]

591. ijo1366_T_ECOLI_1899_NMNt7pp
   H2O [cytosol] + nmn [periplasm] → H+ [cytosol] + ribose-5-phosphate [cytosol] + Nicotinamide [cytosol]

592. ijo1366_T_ECOLI_1981_NMNPtpp
   nmn [periplasm] → Nicotinamide ribonucleotide [cytosol]

593. ijo1366_T_ECOLI_1611_PG120abcpp
   H2O [cytosol] + ATP [cytosol] + Phosphatidylglycerol (didodecanoyl, n-C12:0) [cytosol] → ADP [cytosol] + Phosphate [cytosol] + H+ [cytosol] + pg120 [periplasm]

594. ijo1366_T_ECOLI_2059_UDPGLCURtex
   udpglcur [extracellular space] ⇌ udpglcur [periplasm]

595. T_ECOLI_270_DM_5DRIB
   5'-deoxyribose [cytosol] → 5'-deoxyribose [extracellular space]

596. ijo1366_T_ECOLI_2072_XYLtex
   xyl-D [extracellular space] ⇌ xyl-D [periplasm]

597. ijo1366_T_ECOLI_1640_XYLabcpp
   H2O [cytosol] + ATP [cytosol] + xyl-D [periplasm] → ADP [cytosol] + Phosphate [cytosol] + H+ [cytosol] + xyl-D [cytosol]

598. ijo1366_T_ECOLI_1894_XYLt2pp
   H+ [periplasm] + xyl-D [periplasm] → H+ [cytosol] + xyl-D [cytosol]

599. ijo1366_T_ECOLI_1411_2AGPG120tipp
   2agpg120 [periplasm] → 2-Acyl-sn-glycero-3-phosphoglycerol (n-C12:0) [cytosol]

600. ijo1366_T_ECOLI_2004_PHEtex
   phe-L [extracellular space] ⇌ phe-L [periplasm]

601. ijo1366_T_ECOLI_1868_PHEt2rpp
   phe-L [periplasm] + H+ [periplasm] ⇌ L-Phenylalanine [cytosol] + H+ [cytosol]

602. ijo1366_ECOLI_2055_UDCPPtppi_nottransport
   udcpp [periplasm] → Undecaprenylphosphate [cytosol]

603. ijo1366_T_ECOLI_1825_GLYCLTtex
   glyclt [extracellular space] ⇌ glyclt [periplasm]

604. ijo1366_T_ECOLI_1943_MANtex
   man [extracellular space] ⇌ man [periplasm]

605. ijo1366_T_ECOLI_1944_MANptspp
   Phosphoenolpyruvate [cytosol] + man [periplasm] → Pyruvate [cytosol] + man6p [cytosol]

606. ijo1366_T_ECOLI_1698_DDCAtexi
   ddca [extracellular space] → ddca [periplasm]

607. ijo1366_ECOLI_1530_FACOAL120t2pp_nottransport
   ATP [cytosol] + CoA [cytosol] + H+ [periplasm] + ddca [periplasm] → PPi [cytosol] + AMP [cytosol] + H+ [cytosol] + ddcacoa [cytosol]

608. ijo1366_T_ECOLI_1467_ADEtex
   ade [extracellular space] ⇌ ade [periplasm]

609. ijo1366_T_ECOLI_1468_ADEt2rpp
   H+ [periplasm] + ade [periplasm] ⇌ H+ [cytosol] + Adenine [cytosol]

610. ijo1366_T_ECOLI_1733_FE2tex
   fe2 [extracellular space] ⇌ Fe2+ [periplasm]

611. ijo1366_T_ECOLI_1551_FE2abcpp
   H2O [cytosol] + ATP [cytosol] + Fe2+ [periplasm] → ADP [cytosol] + Phosphate [cytosol] + Fe2+ [cytosol] + H+ [cytosol]

612. ijo1366_T_ECOLI_1732_FE2t3pp
   Fe2+ [cytosol] + H+ [periplasm] → Fe2+ [periplasm] + H+ [cytosol]

613. ijo1366_T_ECOLI_1735_FE2t2pp
   Fe2+ [periplasm] + H+ [periplasm] → Fe2+ [cytosol] + H+ [cytosol]

614. ijo1366_T_ECOLI_1734_FE2tpp
   Fe2+ [periplasm] → Fe2+ [cytosol]

615. ijo1366_T_ECOLI_1829_GSNtex
   gsn [extracellular space] ⇌ gsn [periplasm]

616. ijo1366_T_ECOLI_1830_GSNt2pp
   H+ [periplasm] + gsn [periplasm] → H+ [cytosol] + gsn [cytosol]

617. ijo1366_T_ECOLI_2068_XANtex
   xan [extracellular space] ⇌ xan [periplasm]

618. ijo1366_T_ECOLI_1892_XANt2pp
   H+ [periplasm] + xan [periplasm] → H+ [cytosol] + xan [cytosol]

619. ijo1366_T_ECOLI_2069_XANtpp
   xan [periplasm] ⇌ xan [cytosol]

620. ijo1366_T_ECOLI_2054_UACGAMtex
   uacgam [extracellular space] ⇌ uacgam [periplasm]

621. ijo1366_T_ECOLI_1699_DGMPtex
   dgmp [extracellular space] ⇌ dGMP [periplasm]

622. ijo1366_T_ECOLI_1767_G1Ptex
   g1p [extracellular space] ⇌ g1p [periplasm]

623. ijo1366_T_ECOLI_1623_PGP180abcpp
   H2O [cytosol] + ATP [cytosol] + Phosphatidylglycerophosphate (dioctadecanoyl, n-C18:0) [cytosol] → ADP [cytosol] + Phosphate [cytosol] + H+ [cytosol] + pgp180 [periplasm]

624. ijo1366_T_ECOLI_1643_BUTtex
   but [extracellular space] ⇌ but [periplasm]

625. ijo1366_T_ECOLI_1644_BUTt2rpp
   H+ [periplasm] + but [periplasm] ⇌ H+ [cytosol] + but [cytosol]

626. ijo1366_T_ECOLI_1600_PA160abcpp
   H2O [cytosol] + ATP [cytosol] + 1,2-dihexadecanoyl-sn-glycerol 3-phosphate [cytosol] → ADP [cytosol] + Phosphate [cytosol] + H+ [cytosol] + pa160 [periplasm]

627. ijo1366_T_ECOLI_1945_MAN6Ptex
   man6p [extracellular space] ⇌ man6p [periplasm]

628. ijo1366_T_ECOLI_1946_MAN6Pt6_2pp
   2 Phosphate [cytosol] + man6p [periplasm] → 2 Phosphate [periplasm] + man6p [cytosol]

629. ijo1366_T_ECOLI_2013_PROtex
   pro-L [extracellular space] ⇌ pro-L [periplasm]

630. ijo1366_T_ECOLI_1627_PROabcpp
   H2O [cytosol] + ATP [cytosol] + pro-L [periplasm] → ADP [cytosol] + Phosphate [cytosol] + H+ [cytosol] + L-Proline [cytosol]

631. ijo1366_T_ECOLI_2008_PPAtex
   ppa [extracellular space] ⇌ ppa [periplasm]

632. ijo1366_T_ECOLI_2036_TAURtex
   taur [extracellular space] ⇌ taur [periplasm]

633. ijo1366_T_ECOLI_1634_TAURabcpp
   H2O [cytosol] + ATP [cytosol] + taur [periplasm] → ADP [cytosol] + Phosphate [cytosol] + H+ [cytosol] + taur [cytosol]

634. ijo1366_T_ECOLI_1930_LEUtex
   leu-L [extracellular space] ⇌ leu-L [periplasm]

635. ijo1366_T_ECOLI_1578_LEUabcpp
   H2O [cytosol] + ATP [cytosol] + leu-L [periplasm] → ADP [cytosol] + Phosphate [cytosol] + H+ [cytosol] + L-Leucine [cytosol]

636. ijo1366_T_ECOLI_1854_LEUt2rpp
   H+ [periplasm] + leu-L [periplasm] ⇌ H+ [cytosol] + L-Leucine [cytosol]

637. ijo1366_T_ECOLI_1982_NOtex
   no [extracellular space] ⇌ no [periplasm]

638. ijo1366_T_ECOLI_1983_NOtpp
   no [periplasm] ⇌ no [cytosol]

639. ijo1366_T_ECOLI_1409_2AGPE180tipp
   2agpe180 [periplasm] → 2-Acyl-sn-glycero-3-phosphoethanolamine (n-C18:0) [cytosol]

640. ijo1366_T_ECOLI_1669_CPGNtonex
   H+ [periplasm] + cpgn [extracellular space] → H+ [cytosol] + cpgn [periplasm]

641. ijo1366_T_ECOLI_1541_CPGNabcpp
   H2O [cytosol] + ATP [cytosol] + cpgn [periplasm] → ADP [cytosol] + Phosphate [cytosol] + H+ [cytosol] + cpgn [cytosol]

642. ijo1366_T_ECOLI_1715_DTMPtex
   dtmp [extracellular space] ⇌ dtmp [periplasm]

643. ECOLI_1720_ENLIPAtex_nottransport
   enlipa [periplasm] → enlipa [extracellular space]

644. ijo1366_T_ECOLI_1484_ALAtex
   ala-L [extracellular space] ⇌ L-Alanine [periplasm]

645. ijo1366_T_ECOLI_1486_ALAt2pp
   L-Alanine [periplasm] + H+ [periplasm] → L-Alanine [cytosol] + H+ [cytosol]

646. ijo1366_T_ECOLI_1485_ALAabcpp
   H2O [cytosol] + ATP [cytosol] + L-Alanine [periplasm] → ADP [cytosol] + Phosphate [cytosol] + L-Alanine [cytosol] + H+ [cytosol]

647. ijo1366_T_ECOLI_1958_MNtex
   mn2 [extracellular space] ⇌ mn2 [periplasm]

648. ijo1366_T_ECOLI_1959_MN2tpp
   mn2 [periplasm] → Manganese [cytosol]

649. ijo1366_T_ECOLI_1861_MN2t3pp
   Manganese [cytosol] + H+ [periplasm] → mn2 [periplasm] + H+ [cytosol]

650. ijo1366_T_ECOLI_1862_MNt2pp
   mn2 [periplasm] + H+ [periplasm] → Manganese [cytosol] + H+ [cytosol]

651. ijo1366_T_ECOLI_1748_FEOXAMtonex
   H+ [periplasm] + feoxam [extracellular space] → H+ [cytosol] + feoxam [periplasm]

652. ijo1366_T_ECOLI_1558_FEOXAMabcpp
   H2O [cytosol] + ATP [cytosol] + feoxam [periplasm] → ADP [cytosol] + Phosphate [cytosol] + H+ [cytosol] + Generic ferrioxamine-Fe-III [cytosol]

653. ijo1366_T_ECOLI_1808_GLUtex
   glu-L [extracellular space] ⇌ glu-L [periplasm]

654. ijo1366_T_ECOLI_1567_GLUabcpp
   H2O [cytosol] + ATP [cytosol] + glu-L [periplasm] → ADP [cytosol] + Phosphate [cytosol] + L-Glutamate [cytosol] + H+ [cytosol]

655. ijo1366_T_ECOLI_1408_2AGPE161tipp
   2agpe161 [periplasm] → 2-Acyl-sn-glycero-3-phosphoethanolamine (n-C16:1) [cytosol]

656. ijo1366_T_ECOLI_1848_Kt3pp
   H+ [periplasm] + K+ [cytosol] → H+ [cytosol] + k [periplasm]

657. ijo1366_T_ECOLI_1614_PG160abcpp
   H2O [cytosol] + ATP [cytosol] + Phosphatidylglycerol (dihexadecanoyl, n-C16:0) [cytosol] → ADP [cytosol] + Phosphate [cytosol] + H+ [cytosol] + pg160 [periplasm]

658. ijo1366_T_ECOLI_1999_PACALDtex
   pacald [extracellular space] ⇌ pacald [periplasm]

659. ijo1366_T_ECOLI_1867_PACALDt2rpp
   H+ [periplasm] + pacald [periplasm] ⇌ H+ [cytosol] + pacald [cytosol]

660. ijo1366_T_ECOLI_1478_AKGtex
   akg [extracellular space] ⇌ akg [periplasm]

661. ijo1366_T_ECOLI_1479_AKGt2rpp
   akg [periplasm] + H+ [periplasm] ⇌ 2-Oxoglutarate [cytosol] + H+ [cytosol]

662. ijo1366_T_ECOLI_1605_PE140abcpp
   H2O [cytosol] + ATP [cytosol] + Phosphatidylethanolamine (ditetradecanoyl, n-C14:0) [cytosol] → ADP [cytosol] + Phosphate [cytosol] + H+ [cytosol] + pe140 [periplasm]

663. ijo1366_T_ECOLI_1446_ACtex
   ac [extracellular space] ⇌ ac [periplasm]

664. ijo1366_T_ECOLI_2021_RMNtex
   rmn [extracellular space] ⇌ rmn [periplasm]

665. ijo1366_T_ECOLI_1875_RMNtpp
   H+ [periplasm] + rmn [periplasm] → H+ [cytosol] + rmn [cytosol]

666. ijo1366_T_ECOLI_1736_FE3tex
   fe3 [extracellular space] ⇌ fe3 [periplasm]

667. ijo1366_T_ECOLI_1552_FE3abcpp
   H2O [cytosol] + ATP [cytosol] + fe3 [periplasm] → ADP [cytosol] + Phosphate [cytosol] + H+ [cytosol] + fe3 [cytosol]

668. ijo1366_T_ECOLI_1488_ALAALAtex
   alaala [extracellular space] ⇌ alaala [periplasm]

669. ijo1366_T_ECOLI_1489_ALAALAabcpp
   H2O [cytosol] + ATP [cytosol] + alaala [periplasm] → ADP [cytosol] + Phosphate [cytosol] + H+ [cytosol] + alaala [cytosol]

670. ijo1366_T_ECOLI_1960_MNLtex
   mnl [extracellular space] ⇌ mnl [periplasm]

671. ijo1366_T_ECOLI_1961_MNLptspp
   Phosphoenolpyruvate [cytosol] + mnl [periplasm] → Pyruvate [cytosol] + mnl1p [cytosol]

672. ijo1366_T_ECOLI_1661_CO2tex
   co2 [extracellular space] ⇌ co2 [periplasm]

673. ijo1366_T_ECOLI_1399_23CUMPtex
   23cump [extracellular space] ⇌ 23cump [periplasm]

674. ijo1366_ECOLI_1498_AGM4Pt2pp_nottransport
   H+ [periplasm] + anhgm4p [periplasm] → H+ [cytosol] + anhgm4p [cytosol]

675. ijo1366_T_ECOLI_1694_DCAtex
   dca [extracellular space] ⇌ dca [periplasm]

676. ijo1366_ECOLI_1529_FACOAL100t2pp_nottransport
   ATP [cytosol] + CoA [cytosol] + H+ [periplasm] + dca [periplasm] → PPi [cytosol] + AMP [cytosol] + H+ [cytosol] + Decanoyl-CoA [cytosol]

677. ijo1366_T_ECOLI_1454_ACGAL1Ptex
   acgal1p [extracellular space] ⇌ acgal1p [periplasm]

678. ijo1366_T_ECOLI_1768_G3PCtex
   g3pc [extracellular space] ⇌ g3pc [periplasm]

679. ijo1366_T_ECOLI_1559_G3PCabcpp
   H2O [cytosol] + ATP [cytosol] + g3pc [periplasm] → ADP [cytosol] + Phosphate [cytosol] + H+ [cytosol] + g3pc [cytosol]

680. ijo1366_T_ECOLI_1500_ARBtex
   arab-L [extracellular space] ⇌ arab-L [periplasm]

681. ijo1366_T_ECOLI_1502_ARBt2rpp
   H+ [periplasm] + arab-L [periplasm] ⇌ H+ [cytosol] + arab-L [cytosol]

682. ijo1366_T_ECOLI_1499_ARBt3ipp
   H+ [periplasm] + arab-L [cytosol] → H+ [cytosol] + arab-L [periplasm]

683. ijo1366_T_ECOLI_1501_ARBabcpp
   H2O [cytosol] + ATP [cytosol] + arab-L [periplasm] → ADP [cytosol] + Phosphate [cytosol] + H+ [cytosol] + arab-L [cytosol]

684. T_ECOLI_1503_ARBTNtonex
   H+ [periplasm] + arbtn [extracellular space] → H+ [cytosol] + arbtn [periplasm]

685. T_ECOLI_1504_ARBTNabcpp
   H2O [cytosol] + ATP [cytosol] + arbtn [periplasm] → ADP [cytosol] + Phosphate [cytosol] + H+ [cytosol] + arbtn [cytosol]

686. ijo1366_T_ECOLI_1449_ACACtex
   acac [extracellular space] ⇌ acac [periplasm]

687. ijo1366_T_ECOLI_1450_ACACt2pp
   H+ [periplasm] + acac [periplasm] ⇌ H+ [cytosol] + acac [cytosol]

688. ijo1366_T_ECOLI_1601_PA161abcpp
   H2O [cytosol] + ATP [cytosol] + 1,2-dihexadec-9-enoyl-sn-glycerol 3-phosphate [cytosol] → ADP [cytosol] + Phosphate [cytosol] + H+ [cytosol] + pa161 [periplasm]

689. ijo1366_T_ECOLI_1518_ASPtex
   asp-L [extracellular space] ⇌ asp-L [periplasm]

690. ijo1366_T_ECOLI_1520_ASPt2_3pp
   asp-L [periplasm] + 3 H+ [periplasm] → L-Aspartate [cytosol] + 3 H+ [cytosol]

691. ijo1366_ASPt2pp_copy2
   asp-L [periplasm] + H+ [periplasm] ⇌ L-Aspartate [cytosol] + H+ [cytosol]

692. ijo1366_T_ECOLI_1522_ASPt2pp
   asp-L [periplasm] + H+ [periplasm] → L-Aspartate [cytosol] + H+ [cytosol]

693. ijo1366_T_ECOLI_1519_ASPt2_2pp
   asp-L [periplasm] + 2 H+ [periplasm] → L-Aspartate [cytosol] + 2 H+ [cytosol]

694. ijo1366_T_ECOLI_1521_ASPabcpp
   H2O [cytosol] + ATP [cytosol] + asp-L [periplasm] → ADP [cytosol] + Phosphate [cytosol] + L-Aspartate [cytosol] + H+ [cytosol]

695. T_ECOLI_1953_METSOX1tex
   metsox-S-L [extracellular space] ⇌ metsox-S-L [periplasm]

696. T_ECOLI_1590_METSOX1abcpp
   H2O [cytosol] + ATP [cytosol] + metsox-S-L [periplasm] → ADP [cytosol] + Phosphate [cytosol] + H+ [cytosol] + metsox-S-L [cytosol]

697. ijo1366_T_ECOLI_1620_PGP141abcpp
   H2O [cytosol] + ATP [cytosol] + Phosphatidylglycerophosphate (ditetradec-7-enoyl, n-C14:1) [cytosol] → ADP [cytosol] + Phosphate [cytosol] + H+ [cytosol] + pgp141 [periplasm]

698. ijo1366_T_ECOLI_1923_D_LACtex
   D-Lactate [extracellular space] ⇌ lac-D [periplasm]

699. ijo1366_T_ECOLI_1850_D_LACt2pp
   H+ [periplasm] + lac-D [periplasm] ⇌ H+ [cytosol] + lac-D [cytosol]

700. ijo1366_T_ECOLI_1431_34dhpactex
   34dhpac [extracellular space] ⇌ 34dhpac [periplasm]

701. ijo1366_T_ECOLI_1679_CUtex
   cu [extracellular space] ⇌ cu [periplasm]

702. ijo1366_T_ECOLI_1386_12DGR180tipp
   12dgr180 [periplasm] → 1,2-Diacyl-sn-glycerol (dioctadecanoyl, n-C18:0) [cytosol]

703. ijo1366_T_ECOLI_1405_2AGPE140tipp
   2agpe140 [periplasm] → 2-Acyl-sn-glycero-3-phosphoethanolamine (n-C14:0) [cytosol]

704. ijo1366_T_ECOLI_1645_BUTSO3tex
   butso3 [extracellular space] ⇌ butso3 [periplasm]

705. ijo1366_T_ECOLI_1523_BUTSO3abcpp
   H2O [cytosol] + ATP [cytosol] + butso3 [periplasm] → ADP [cytosol] + Phosphate [cytosol] + H+ [cytosol] + Butanesulfonate [cytosol]

706. ijo1366_T_ECOLI_1716_DUMPtex
   dump [extracellular space] ⇌ dump [periplasm]

707. ijo1366_T_ECOLI_1993_OCDCAtexi
   ocdca [extracellular space] → ocdca [periplasm]

708. ijo1366_ECOLI_1534_FACOAL180t2pp_nottransport
   ATP [cytosol] + CoA [cytosol] + H+ [periplasm] + ocdca [periplasm] → PPi [cytosol] + AMP [cytosol] + H+ [cytosol] + stcoa [cytosol]

709. ijo1366_T_ECOLI_2042_THMDtex
   thymd [extracellular space] ⇌ thymd [periplasm]

710. ijo1366_T_ECOLI_1883_THMDt2pp
   H+ [periplasm] + thymd [periplasm] → H+ [cytosol] + thymd [cytosol]

711. ijo1366_T_ECOLI_1884_THMDt2rpp
   H+ [periplasm] + thymd [periplasm] ⇌ H+ [cytosol] + thymd [cytosol]

712. 3-hydroxypropionate transport via diffusion (extracellular to periplasm)
   3-Hydroxypropanoate; C01013 [extracellular space] ⇌ 3-Hydroxypropanoate; C01013 [periplasm]

713. 3-hydroxypropionate transport via proton symport (periplasm)
   H+ [cytosol] + 3hpp [cytosol] → 3-Hydroxypropanoate; C01013 [periplasm] + H+ [periplasm]

714. 5-Methylthio-D-ribose transport via proton diffusion (extracellular to periplasm)
   5-Methylthio-D-ribose; C03089 [extracellular space] ⇌ 5-Methylthio-D-ribose; C03089 [periplasm]

715. 5-Methylthio-D-ribose transport via proton symport (periplasm)
   H+ [cytosol] + 5mtr [cytosol] → 5-Methylthio-D-ribose; C03089 [periplasm] + H+ [periplasm]

716. Arabinose modified core oligosaccharide lipid A transport via ABC system (periplasm to extracellular)
   H2O [cytosol] + ATP [cytosol] + acolipa [periplasm] → ADP [cytosol] + Phosphate [cytosol] + H+ [cytosol] + acolipa [extracellular space]

717. Aerobactin transport via ton system (extracellular)
   H+ [periplasm] + Aerobactin [extracellular space] → H+ [cytosol] + Aerobactin [periplasm]

718. Aerobactin transport via ABC system (periplasm)
   H2O [cytosol] + ATP [cytosol] + Aerobactin [periplasm] → ADP [cytosol] + Phosphate [cytosol] + H+ [cytosol] + Aerobactin [cytosol]

719. Arbutin transport via diffusion (extracellular to periplasm)
   Arbutin; C06186 [extracellular space] → Arbutin; C06186 [periplasm]

720. Arbutin transport via PEP:Pyr PTS (periplasm)
   Phosphoenolpyruvate [cytosol] + Arbutin; C06186 [periplasm] → Pyruvate [cytosol] + arbt6p [cytosol]

721. Biotin transport via diffusion (extracellular to periplasm)
   Biotin; C00120 [extracellular space] ⇌ Biotin; C00120 [periplasm]

722. Biotin transport via proton symport (periplasm)
   H+ [periplasm] + Biotin; C00120 [periplasm] → H+ [cytosol] + btn [cytosol]

723. Chitobiose transport via diffusion (extracellular to periplasm)
   N,N'-diacetylchitobiose; C01674 [extracellular space] ⇌ N,N'-diacetylchitobiose; C01674 [periplasm]

724. Chitobiose transport via PEP:Pyr PTS (periplasm)
   Phosphoenolpyruvate [cytosol] + N,N'-diacetylchitobiose; C01674 [periplasm] → Pyruvate [cytosol] + Diacetylchitobiose-6-phosphate [cytosol]

725. Chloride (Cl-1) transport via diffusion (extracellular to periplasm)
   Chloride; C00698 [extracellular space] ⇌ Chloride; C00698 [periplasm]

726. Chloride transport out via proton antiport (2:1) (periplasm)
   H+ [cytosol] + 2 Chloride; C00698 [periplasm] → H+ [periplasm] + 2 cl [cytosol]

727. Core oligosaccharide lipid A diphosphate transport via ABC system (periplasm to extracellular)
   H2O [cytosol] + ATP [cytosol] + Core oligosaccharide lipid A diphosphate [periplasm] → ADP [cytosol] + Phosphate [cytosol] + H+ [cytosol] + Core oligosaccharide lipid A diphosphate [extracellular space]

728. Enterobacterial common antigen (x4) core oligosaccharide lipid A transport via ABC system (periplasm to extracellular)
   H2O [cytosol] + ATP [cytosol] + eca4colipa [periplasm] → ADP [cytosol] + Phosphate [cytosol] + H+ [cytosol] + eca4colipa [extracellular space]

729. Phosphoethanolamine lipid A transport via ABC system (periplasm to extracellular)
   H2O [cytosol] + ATP [cytosol] + enlipa [periplasm] → ADP [cytosol] + Phosphate [cytosol] + H+ [cytosol] + enlipa [extracellular space]

730. Fe(III)hydroxamate unloaded secretion
   H+ [periplasm] + fe3hox-un [cytosol] → H+ [cytosol] + fe3hox-un [periplasm]

731. Ferrichrome (minus Fe) secretion (to periplasm)
   H+ [periplasm] + fecrm-un [cytosol] → H+ [cytosol] + fecrm-un [periplasm]

732. Ferroxamine (minus Fe3) secretion (to periplasm)
   H+ [periplasm] + feoxam-un [cytosol] → H+ [cytosol] + feoxam-un [periplasm]

733. L-galactonate transport via diffusion (extracellular to periplasm)
   L-Galactonate; C15930 [extracellular space] ⇌ L-Galactonate; C15930 [periplasm]

734. L-galactonate transport via proton symport (periplasm)
   H+ [periplasm] + L-Galactonate; C15930 [periplasm] → H+ [cytosol] + galctn-L [cytosol]

735. L-alanyl-D-glutamate transport via diffusion (extracellular to periplasm)
   L-alanine-D-glutamate [extracellular space] ⇌ L-alanine-D-glutamate [periplasm]

736. L-alanyl-D-glutamate transport in via proton symport (periplasm)
   H+ [periplasm] + L-alanine-D-glutamate [periplasm] → H+ [cytosol] + L-alanine-D-glutamate [cytosol]

737. L-alanyl-L-glutamate transport via diffusion (extracellular to periplasm)
   L-alanine-L-glutamate [extracellular space] ⇌ L-alanine-L-glutamate [periplasm]

738. L-alanyl-L-glutamate transport in via proton symport (periplasm)
   H+ [periplasm] + L-alanine-L-glutamate [periplasm] → H+ [cytosol] + L-alanine-L-glutamate [cytosol]

739. Lipoate transport via diffusion (extracellular to periplasm)
   Lipoate; C00725 [extracellular space] ⇌ Lipoate; C00725 [periplasm]

740. Lipoate transport via proton symport (periplasm)
   H+ [periplasm] + Lipoate; C00725 [periplasm] → H+ [cytosol] + lipoate [cytosol]

741. Methanol transport via diffusion (extracellular to periplasm)
   Methanol; C00132 [extracellular space] ⇌ Methanol; C00132 [periplasm]

742. Methanol reversible transport via diffusion (periplasm)
   Methanol; C00132 [periplasm] ⇌ meoh [cytosol]

743. L-methionine S-oxide diffusion (extracellular)
   metsox_S__L_e; L-Methionine Sulfoxide [extracellular space] ⇌ metsox_S__L_p; L-Methionine Sulfoxide [periplasm]

744. L-methionine S-oxide transport via ABC system (periplasm)
   H2O [cytosol] + ATP [cytosol] + metsox_S__L_p; L-Methionine Sulfoxide [periplasm] → ADP [cytosol] + Phosphate [cytosol] + H+ [cytosol] + metsox-S-L [cytosol]

745. Murein polymerizing transglycosylase
   2 uaagmda [cytosol] → 2 H+ [cytosol] + 2 udcpdp [cytosol] + murein5p5p [periplasm]

746. Pyridoxamine transport via diffusion (extracellular)
   Pyridoxamine; C00534 [extracellular space] ⇌ Pyridoxamine; C00534 [periplasm]

747. Pyridoxamine import
   Pyridoxamine; C00534 [periplasm] → pydam [cytosol]

748. Pyridoxine transport via diffusion (extracellular)
   Pyridoxine; C00314 [extracellular space] ⇌ Pyridoxine; C00314 [periplasm]

749. Pyridoxine import
   Pyridoxine; C00314 [periplasm] → pydxn [cytosol]

750. Pyridoxal transport via diffusion (extracellular)
   Pyridoxal; C00250 [extracellular space] ⇌ Pyridoxal; C00250 [periplasm]

751. Pyridoxal import
   Pyridoxal; C00250 [periplasm] → pydx [cytosol]

752. Quinate transport via diffusion (extracellular to periplasm)
   Quinate; C00296 [extracellular space] ⇌ Quinate; C00296 [periplasm]

753. Quinate transport (periplasm)
   Quinate; C00296 [periplasm] ⇌ quin [cytosol]

754. D-tartrate transport via diffusion (extracellular to periplasm)
   D-tartrate; C02107 [extracellular space] ⇌ D-tartrate; C02107 [periplasm]

755. D-tartrate transport via proton symport (3 H) (periplasm)
   3 H+ [periplasm] + D-tartrate; C02107 [periplasm] → 3 H+ [cytosol] + tartr-D [cytosol]

756. ijo1366_T_ECOLI_1526_CD2abcpp
   H2O [cytosol] + ATP [cytosol] + cd2 [cytosol] → ADP [cytosol] + Phosphate [cytosol] + H+ [cytosol] + cd2 [periplasm]

757. ijo1366_T_ECOLI_1653_CD2tpp
   cd2 [periplasm] → cd2 [cytosol]

758. ijo1366_T_ECOLI_1651_CD2t3pp
   H+ [periplasm] + cd2 [cytosol] → H+ [cytosol] + cd2 [periplasm]

759. ijo1366_T_ECOLI_1672_CRNt8pp
   crn [periplasm] + crn-D [cytosol] → crn [cytosol] + crn-D [periplasm]

760. ijo1366_T_ECOLI_1542_CRNDabcpp
   H2O [cytosol] + ATP [cytosol] + crn-D [periplasm] → ADP [cytosol] + Phosphate [cytosol] + H+ [cytosol] + crn-D [cytosol]

761. ijo1366_T_ECOLI_1670_CRNDt2rpp
   H+ [periplasm] + crn-D [periplasm] ⇌ H+ [cytosol] + crn-D [cytosol]

762. Chloramphenicol transport via diffusion (extracellular to periplasm)
   Chloramphenicol; C00918 [extracellular space] ⇌ Chloramphenicol; C00918 [periplasm]

763. Chloramphenicol transport via TolC system
   H+ [periplasm] + Chloramphenicol; C00918 [periplasm] → H+ [cytosol] + Chloramphenicol; C00918 [extracellular space]

764. Doxorubicin transport via diffusion (extracellular to periplasm)
   Doxorubicin; C01661 [extracellular space] ⇌ Doxorubicin; C01661 [periplasm]

765. Doxorubicin transport via TolC system
   H+ [periplasm] + Doxorubicin; C01661 [periplasm] → H+ [cytosol] + Doxorubicin; C01661 [extracellular space]

766. Fusidic acid transport via diffusion (extracellular to periplasm)
   Fusidic acid; C06694 [extracellular space] ⇌ Fusidic acid; C06694 [periplasm]

767. Fusidic acid transport via TolC system
   H+ [periplasm] + Fusidic acid; C06694 [periplasm] → H+ [cytosol] + Fusidic acid; C06694 [extracellular space]

768. Minocycline transport via diffusion (extracellular to periplasm)
   Minocycline; C07225 [extracellular space] ⇌ Minocycline; C07225 [periplasm]

769. Minocycline transport via TolC system
   H+ [periplasm] + Minocycline; C07225 [periplasm] → H+ [cytosol] + Minocycline; C07225 [extracellular space]

770. Novobiocin transport via diffusion (extracellular to periplasm)
   Novobiocin; C05080 [extracellular space] ⇌ Novobiocin; C05080 [periplasm]

771. Novobiocin transport via TolC system
   H+ [periplasm] + Novobiocin; C05080 [periplasm] → H+ [cytosol] + Novobiocin; C05080 [extracellular space]

772. Rifampin transport via diffusion (extracellular to periplasm)
   Rifampin; C06688 [extracellular space] ⇌ Rifampin; C06688 [periplasm]

773. Rifampin transport via TolC system
   H+ [periplasm] + Rifampin; C06688 [periplasm] → H+ [cytosol] + Rifampin; C06688 [extracellular space]

774. Tetracycline transport via diffusion (extracellular to periplasm)
   Tetracycline; C06570 [extracellular space] ⇌ Tetracycline; C06570 [periplasm]

775. Tetracycline transport via TolC system
   H+ [periplasm] + Tetracycline; C06570 [periplasm] → H+ [cytosol] + Tetracycline; C06570 [extracellular space]

Subsystem: Transport